KBase model GCF_000300005.1: Lipopolysaccharide Biosynthesis / Recycling
Organism: Alloalcanivorax dieselolei B5
10 reactions and 2 genes.
The model file names no subsystems; reactions are grouped by the subsystem or pathway that their identifiers have in BiGG, VMH, KEGG or MetaCyc, so a group may be only a fragment of its pathway.

reaction | equation | compartment | EC | gene rule | PMID
LPS heptose kinase I (LPS core synthesis) | ATP + heptosyl-heptosyl-kdo2-lipidA <=> ADP + 4 H+ + phospho-heptosyl-heptosyl-kdo2-lipidA | cytosol | - | B5T_RS03180 | -
heptosyltransferase III (LPS core synthesis) | ADP-L-glycero-D-manno-heptose + phospho-heptosyl-heptosyl-kdo2-lipidA => ADP + heptosyl-phospho-heptosyl-heptosyl-kdo2-lipidA | cytosol | - | - | -
LPS heptose kinase II (LPS core synthesis) | ATP + heptosyl-phospho-heptosyl-heptosyl-kdo2-lipidA => ADP + H+ + phospho-heptosyl-phospho-heptosyl-heptosyl-kdo2-lipidA | cytosol | - | - | -
3-deoxy-D-manno-octulosonic acid transferase III (LPS core biosynthesis) | CMP-KDO + phospho-heptosyl-phospho-heptosyl-heptosyl-kdo2-lipidA => CMP + H+ + kdo-phospho-heptosyl-phospho-heptosyl-heptosyl-kdo2-lipidA | cytosol | - | - | -
rhamnosyltransferase I (LPS core biosynthesis) | 4 H+ + dTDP-rhamnose + kdo-phospho-heptosyl-phospho-heptosyl-heptosyl-kdo2-lipidA => dTDP + inner core oligosaccharide lipid A | cytosol | - | - | -
glucosyltransferase I (LPS core synthesis) | UDP-glucose + inner core oligosaccharide lipid A <=> UDP + 4 H+ + glucosyl-inner core oligosaccharide lipid A | cytosol | - | B5T_RS03175 | -
galactosyltransferase I (LPS core synthesis) | UDP-glucose + glucosyl-inner core oligosaccharide lipid A => UDP + galactosyl-glucosyl-inner core oligosaccharide lipid A | cytosol | - | - | -
glucosyltransferase II (LPS core synthesis) | UDP-glucose + galactosyl-glucosyl-inner core oligosaccharide lipid A => UDP + glucosyl-galactosyl-glucosyl-inner core oligosaccharide lipid A | cytosol | - | - | -
glucosyltransferase III (LPS core synthesis) | UDP-glucose + glucosyl-galactosyl-glucosyl-inner core oligosaccharide lipid A => UDP + glucosyl-glucosyl-galactosyl-glucosyl-inner core oligosaccharide lipid A | cytosol | - | - | -
heptosyltransferase IV (LPS core synthesis) | ADP-L-glycero-D-manno-heptose + glucosyl-glucosyl-galactosyl-glucosyl-inner core oligosaccharide lipid A => ADP + core oligosaccharide lipid A | cytosol | - | - | -